Nucleotide Salvage Pathway in an organism or community that the file does not name
Subsystem of Methylacidiphylum fumariolicum Pic - GEMv1.0.2 (asaldivar93/teaching_m_models), a genome-scale metabolic model of an organism or community that the file does not name. It holds 49 reactions and 28 genes.
The model file names no subsystems; reactions are grouped by the subsystem or pathway that their identifiers have in BiGG, VMH, KEGG or MetaCyc, so a group may be only a fragment of its pathway.

1. Nucleoside-triphosphatase (GTP) (NTP3), EC 3.6.1.-, 3.6.1.15, 3.6.5.1, 3.6.5.2, 3.6.5.3, 3.6.5.4, 3.6.5.5, 3.6.5.6
   GTP + H2O -> GDP + H+ + phosphate  (cytosol)
   Genes: obgE [KZZ20_RS10495] or der [KZZ20_RS00655] or hflX [KZZ20_RS00885]

2. Thymidine phosphorylase (TMDPP), EC 2.4.2.2, 2.4.2.4
   phosphate + thymidine <-> 2-deoxy-alpha-D-ribose 1-phosphate + thymine  (cytosol)
   Genes: KZZ20_RS06225

3. Deoxyuridine phosphorylase (DURIPP), EC 2.4.2.2, 2.4.2.3
   2'-deoxyuridine + phosphate <-> 2-deoxy-alpha-D-ribose 1-phosphate + uracil  (cytosol)

4. Dihydrouracil dehydrogenase (NAD) (DURADx), EC 1.3.1.1
   NADH + H+ + uracil -> 5,6-dihydrouracil + NAD+  (cytosol)
   Genes: preA [KZZ20_RS06810]

5. Uracil phosphoribosyltransferase (UPPRT), EC 2.4.2.9
   5-phospho-alpha-D-ribose 1-diphosphate + uracil -> diphosphate + UMP  (cytosol)
   Genes: upp [KZZ20_RS08545]

6. UMP kinase (UMPK), EC 2.7.4.14, 2.7.4.22
   ATP + UMP -> ADP + UDP  (cytosol)
   Genes: pyrH [KZZ20_RS01780]

7. 5'-nucleotidase (UMP) (NTD2), EC 3.1.3.5
   H2O + UMP -> phosphate + uridine  (cytosol)

8. Pyrimidine-nucleoside phosphorylase (uracil) (PYNP2r), EC 2.4.2.2, 2.4.2.3
   phosphate + uridine <-> alpha-D-ribose-1-phosphate + uracil  (cytosol)
   Genes: KZZ20_RS06225

9. Purine-nucleoside phosphorylase (Inosine) (PUNP5), EC 2.4.2.1
   inosine + phosphate <-> hypoxanthine + alpha-D-ribose-1-phosphate  (cytosol)
   Genes: KZZ20_RS06225

10. Hypoxanthine phosphoribosyltransferase (Hypoxanthine) (HXPRT), EC 2.4.2.8
   hypoxanthine + 5-phospho-alpha-D-ribose 1-diphosphate <-> IMP + diphosphate  (cytosol)
   Genes: hpt [KZZ20_RS07860]

11. Nucleoside triphosphate pyrophosphorylase (itp) (NTPP9), EC 3.6.1.66
   ITP + H2O <-> IMP + diphosphate + H+  (cytosol)
   Genes: KZZ20_RS08515

12. Purine-nucleoside phosphorylase (Adenosine) (PUNP1), EC 2.4.2.1
   adenosine + phosphate <-> adenine + alpha-D-ribose-1-phosphate  (cytosol)
   Genes: KZZ20_RS06225

13. Adenine phosphoribosyltransferase (ADPT), EC 2.4.2.7
   adenine + 5-phospho-alpha-D-ribose 1-diphosphate -> AMP + diphosphate  (cytosol)
   Genes: KZZ20_RS00910

14. Cytidine deaminase (CYTD), EC 3.5.4.5
   cytidine + H+ + H2O <-> ammonium + uridine  (cytosol)
   Genes: KZZ20_RS10395 or KZZ20_RS00530 or KZZ20_RS05155

15. Ribonucleoside-diphosphate reductase (ADP) (RNDR1), EC 1.17.4.1
   ADP + a reduced thioredoxin -> dADP + an oxidized thioredoxin + H2O  (cytosol)
   Genes: KZZ20_RS08680 or KZZ20_RS08675

16. Nucleoside-diphosphate kinase (ATP:dADP) (NDPK8), EC 2.7.4.6
   ATP + dADP -> ADP + dATP  (cytosol)
   Genes: KZZ20_RS09345

17. Ribonucleoside-diphosphate reductase (GDP) (RNDR2), EC 1.17.4.1
   GDP + a reduced thioredoxin -> dGDP + an oxidized thioredoxin + H2O  (cytosol)
   Genes: KZZ20_RS08680 or KZZ20_RS08675

18. Nucleoside-diphosphate kinase (ATP:dGDP) (NDPK5), EC 2.7.4.6
   ATP + dGDP -> ADP + dGTP  (cytosol)
   Genes: KZZ20_RS09345

19. Ribonucleoside-diphosphate reductase (UDP) (RNDR4), EC 1.17.4.1
   a reduced thioredoxin + UDP -> dUDP + an oxidized thioredoxin + H2O  (cytosol)
   Genes: KZZ20_RS08680 or KZZ20_RS08675

20. Nucleoside-diphosphate kinase (ATP:dUDP) (NDPK6), EC 2.7.4.6
   ATP + dUDP -> ADP + dUTP  (cytosol)
   Genes: KZZ20_RS09345

21. DUTP diphosphatase (DUTPDP), EC 3.6.1.23, 3.6.1.9
   dUTP + H2O <-> dUMP + diphosphate + H+  (cytosol)
   Genes: KZZ20_RS00210 or mazG [KZZ20_RS07085]

22. Thymidylate synthase (TMDS), EC 2.1.1.45
   dUMP + 5,10-methylenetetrahydrofolate mono-L-glutamate <-> a 7,8-dihydrofolate + dTMP  (cytosol)
   Genes: KZZ20_RS04930

23. DTMP kinase (DTMPK), EC 2.7.4.12, 2.7.4.13, 2.7.4.9
   ATP + dTMP <-> ADP + dTDP  (cytosol)
   Genes: tmk [KZZ20_RS07900]

24. Nucleoside-diphosphate kinase (ATP:dTDP) (NDPK4), EC 2.7.4.6
   ATP + dTDP <-> ADP + dTTP  (cytosol)
   Genes: KZZ20_RS09345

25. Nucleoside-diphosphate kinase (ATP:GDP) (NDPK1), EC 2.7.4.6
   ATP + GDP -> ADP + GTP  (cytosol)
   Genes: KZZ20_RS09345

26. Nucleoside-diphosphate kinase (ATP:UDP) (NDPK2), EC 2.7.4.6
   ATP + UDP -> ADP + UTP  (cytosol)
   Genes: KZZ20_RS09345

27. Ribonucleoside triphosphate reductase  UTP (RNTR4), EC 1.17.4.2
   a reduced thioredoxin + UTP -> dUTP + an oxidized thioredoxin + H2O  (cytosol)
   Genes: KZZ20_RS03465

28. Pyruvate kinase(3) (PYK3), EC 2.7.1.40
   GDP + phosphoenolpyruvate + H+ -> GTP + pyruvate  (cytosol)
   Genes: KZZ20_RS00045 or pyk [KZZ20_RS07970]

29. Ribonucleoside triphosphate reductase  ATP (RNTR1), EC 1.17.4.2
   ATP + a reduced thioredoxin -> dATP + an oxidized thioredoxin + H2O  (cytosol)
   Genes: KZZ20_RS03465

30. Ribonucleoside triphosphate reductase  GTP (RNTR2), EC 1.17.4.2
   GTP + a reduced thioredoxin -> dGTP + an oxidized thioredoxin + H2O  (cytosol)
   Genes: KZZ20_RS03465

31. Cytidylate kinase (CMP) (CYTK1), EC 2.7.4.14, 2.7.4.25
   ATP + CMP <-> ADP + CDP  (cytosol)

32. Ribonucleoside-diphosphate reductase (CDP) (RNDR3), EC 1.17.4.1
   CDP + a reduced thioredoxin -> dCDP + an oxidized thioredoxin + H2O  (cytosol)
   Genes: KZZ20_RS08675 or KZZ20_RS08680

33. Nucleoside-diphosphate kinase (ATP:dCDP) (NDPK7), EC 2.7.4.6
   ATP + dCDP -> ADP + dCTP  (cytosol)
   Genes: KZZ20_RS09345

34. DCTP deaminase (DCTPD), EC 3.5.4.13
   dCTP + H+ + H2O -> ammonium + dUTP  (cytosol)
   Genes: dcd [KZZ20_RS07955]

35. Nucleoside triphosphate pyrophosphorylase (dctp) (NTPP3), EC 3.6.1.12, 3.6.1.65, 3.6.1.9
   dCTP + H2O -> dCMP + diphosphate + H+  (cytosol)
   Genes: mazG [KZZ20_RS07085]

36. 5'-nucleotidase (dCMP) (NTD3pp), EC 3.1.3.89
   dCMP + H2O <-> 2'-deoxycytidine + phosphate  (cytosol)

37. Deoxycytidine deaminase (DCYTD), EC 3.5.4.5
   2'-deoxycytidine + H+ + H2O -> ammonium + 2'-deoxyuridine  (cytosol)
   Genes: KZZ20_RS10395 or KZZ20_RS00530 or KZZ20_RS05155

38. Nucleoside-diphosphate kinase (ATP:CDP) (NDPK3), EC 2.7.4.6
   ATP + CDP -> ADP + CTP  (cytosol)
   Genes: KZZ20_RS09345

39. Ribonucleoside triphosphate reductase  CTP (RNTR3), EC 1.17.4.2
   CTP + a reduced thioredoxin -> dCTP + an oxidized thioredoxin + H2O  (cytosol)
   Genes: KZZ20_RS03465

40. Nucleoside triphosphate pyrophosphorylase (ditp) (NTPP10), EC 3.6.1.66
   dITP + H2O <-> dIMP + diphosphate + H+  (cytosol)
   Genes: KZZ20_RS08515

41. Adenylate kinase (ADK1), EC 2.7.4.3
   AMP + ATP <-> 2 ADP  (cytosol)
   Genes: KZZ20_RS02810

42. Adenosine deaminase (ADA), EC 3.5.4.4
   adenosine + H+ + H2O -> ammonium + inosine  (cytosol)
   Genes: KZZ20_RS03680

43. Nicotinate-nucleotide adenylyltransferase (NNATr), EC 2.7.7.18
   ATP + beta-nicotinate D-ribonucleotide + H+ -> nicotinate adenine dinucleotide + diphosphate  (cytosol)
   Genes: nadD [KZZ20_RS09320]

44. Purine-nucleoside phosphorylase (Guanosine) (PUNP3), EC 2.4.2.1, 2.4.2.15
   guanosine + phosphate -> guanine + alpha-D-ribose-1-phosphate  (cytosol)
   Genes: KZZ20_RS06225

45. Guanine phosphoribosyltransferase (GUAPRT), EC 2.4.2.8
   guanine + 5-phospho-alpha-D-ribose 1-diphosphate <-> GMP + diphosphate  (cytosol)
   Genes: hpt [KZZ20_RS07860]

46. Guanylate kinase (GMP:ATP) (GK1), EC 2.7.4.8
   ATP + GMP <-> ADP + GDP  (cytosol)
   Genes: gmk [KZZ20_RS04215]

47. Deoxyadenosine deaminase (DADA), EC 3.5.4.4
   2'-deoxyadenosine + H+ + H2O <-> ammonium + 2'-deoxyinosine  (cytosol)
   Genes: KZZ20_RS03680

48. Purine-nucleoside phosphorylase (Xanthosine) (PUNP7), EC 2.4.2.1
   phosphate + xanthosine -> alpha-D-ribose-1-phosphate + xanthine  (cytosol)
   Genes: KZZ20_RS06225

49. Carbamate deaminase (CBMD), EC 3.5.1.110, 4.2.1.104
   carbamate + 2 H+ -> CO2 + ammonium  (cytosol)

Genes: gmk, KZZ20_RS06225, dcd, obgE, der, hflX, KZZ20_RS00210, mazG, KZZ20_RS08675, KZZ20_RS08680, tmk, KZZ20_RS09345, hpt, KZZ20_RS00045, pyk, KZZ20_RS03465, KZZ20_RS08515, KZZ20_RS02810, pyrH, preA, KZZ20_RS03680, KZZ20_RS00910, nadD, upp, KZZ20_RS04930, KZZ20_RS10395, KZZ20_RS00530, KZZ20_RS05155